Cell Envelope Biosynthesis, Cellulose Metabolism in an organism or community that the file does not name
Subsystem of lane121s003977_shovill (franciscozorrilla/soil_auxo), a genome-scale metabolic model of an organism or community that the file does not name. It holds 3 reactions.
The model file names no subsystems; reactions are grouped by the subsystem or pathway that their identifiers have in BiGG, VMH, KEGG or MetaCyc, so a group may be only a fragment of its pathway.

- H2O [cytosol] + 4 UDPglucose [cytosol] -> Cellulose (n=4 repeating units) [periplasm] + 4 H+ [cytosol] + 4 UDP [cytosol]. Cellulose synthase  UDP forming, no gene assigned.
- Cellulose (n=4 repeating units) + H2O -> 2 Cellobiose in the periplasm. Endo 1 4 D glucanase cellolose, no gene assigned.
- Cellobiose + H2O -> 2 D-Glucose in the periplasm. Beta glucosidase  periplasmic, no gene assigned.